# Cardiolipin Biosynthesis CL(18:4(6Z,9Z,12Z,15Z)/18:0/22:6(4Z,7Z,10Z,13Z,16Z,19Z)/22:5(7Z,10Z,13Z,16Z,19Z)) (SMP0660211)

Organism: Rattus norvegicus
Category: Metabolite Pathway / Metabolic

## Description
Cardiolipin (CL) is an important component of the inner mitochondrial membrane where it constitutes about 20% of the total lipid composition. It is essential for the optimal function of numerous enzymes that are involved in mitochondrial energy metabolism (Wikipedia). Cardiolipin biosynthesis occurs mainly in the mitochondria, but there also exists an alternative synthesis route for CDP-diacylglycerol that takes place in the endoplasmic reticulum. This second route may supplement this pathway. All membrane-localized enzymes are coloured dark green in the image. First, dihydroxyacetone phosphate (or glycerone phosphate) from glycolysis is used by the cytosolic enzyme glycerol-3-phosphate dehydrogenase [NAD(+)] to synthesize sn-glycerol 3-phosphate. Second, the mitochondrial outer membrane enzyme glycerol-3-phosphate acyltransferase esterifies an acyl-group to the sn-1 position of sn-glycerol 3-phosphate to form 1-acyl-sn-glycerol 3-phosphate (lysophosphatidic acid or LPA). Third, the enzyme 1-acyl-sn-glycerol-3-phosphate acyltransferase converts LPA into phosphatidic acid (PA or 1,2-diacyl-sn-glycerol 3-phosphate) by esterifying an acyl-group to the sn-2 position of the glycerol backbone. PA is then transferred to the inner mitochondrial membrane to continue cardiolipin synthesis. Fourth, magnesium-dependent phosphatidate cytidylyltransferase catalyzes the conversion of PA into CDP-diacylglycerol. Fifth, CDP-diacylglycerol--glycerol-3-phosphate 3-phosphatidyltransferase synthesizes phosphatidylglycerophosphate (PGP). Sixth, phosphatidylglycerophosphatase and protein-tyrosine phosphatase dephosphorylates PGP to form phosphatidylglycerol (PG). Last, cardiolipin synthase catalyzes the synthesis of cardiolipin by transferring a phosphatidyl group from a second CDP-diacylglycerol to PG. It requires a divalent metal cation cofactor.

## References
PMID 15057822, PMID 22673903, PMID 15489334, PMID 15632090